Glyoxylate and dicarboxylate metabolism in Lactiplantibacillus plantarum
Subsystem of Lactobacillus plantarum strain 1 (Tjmoutinho/Lactobacillus), a genome-scale metabolic model of Lactiplantibacillus plantarum. It holds 7 reactions and 7 genes.
The model file names no subsystems; reactions are grouped by the subsystem or pathway that their identifiers have in BiGG, VMH, KEGG or MetaCyc, so a group may be only a fragment of its pathway.

- NAD + Glycerate ⇌ NADH + H+ + Tartronate semialdehyde in the cytosol. (R)-Glycerate:NAD+ oxidoreductase (EC 1.1.1.60), encoded by 1590_._240_._peg_._569 or 1590_._240_._peg_._569.
- NADP + Glycerate ⇌ NADPH + H+ + Tartronate semialdehyde in the cytosol. (R)-Glycerate:NADP+ oxidoreductase (EC 1.1.1.60), encoded by 1590_._240_._peg_._569 or 1590_._240_._peg_._569.
- Tartrate → H2O + Oxaloacetate in the cytosol. (R,R)-tartrate hydro-lyase (oxaloacetate-forming) (EC 4.2.1.32), encoded by 1590_._240_._peg_._1600 or 1590_._240_._peg_._1601.
- NADP + Glycolate ⇌ NADPH + Glyoxalate + H+ in the cytosol. Glycolate:NADP+ oxidoreductase (EC 1.1.1.26, 1.1.1.79), encoded by 1590_._240_._peg_._774 and 1590_._240_._peg_._774.
- NAD + Glycolate ⇌ NADH + Glyoxalate + H+ in the cytosol. Glycolate:NAD+ oxidoreductase (EC 1.1.1.26, 1.1.1.29, 1.1.99.14), encoded by (1590_._240_._peg_._774 and 1590_._240_._peg_._774) or 1590_._240_._peg_._774.
- NAD + Glycine + Tetrahydrofolate ⇌ NADH + CO2 + NH3 + 5-10-Methylenetetrahydrofolate in the cytosol. glycine synthase (EC 1.4.4.2, 1.8.1.4, 2.1.2.10), encoded by 1590_._240_._peg_._445.
- H+ + Hydroxypyruvate ⇌ CO2 + Glycolaldehyde in the cytosol. hydroxypyruvate carboxy-lyase (glycolaldehyde-forming) (EC 4.1.1.40), encoded by 1590_._240_._peg_._1860 or 1590_._240_._peg_._2103.

Genes: 1590_._240_._peg_._569, 1590_._240_._peg_._1600, 1590_._240_._peg_._1601, 1590_._240_._peg_._774, 1590_._240_._peg_._445, 1590_._240_._peg_._1860, 1590_._240_._peg_._2103